L_lactis_3A (DriesClose/Validation-PaRMMoSaHN): UDP-N-acetylmuramoyl-pentapeptide biosynthesis II (lysine-containing)
Organism: an organism or community that the file does not name
10 reactions and 9 genes.

1. glutamate racemase, EC 5.1.1.3
   L-Glutamate <=> D-Glutamate  (cytosol)
   Genes: EABAIN_06890
   KEGG R00260; MetaNetX MNXR100288

2. UDP-N-acetylmuramoyl-L-alanine:D-glutamate ligase(ADP-forming), EC 6.3.2.9
   ATP + D-Glutamate + UDP-N-acetylmuramoyl-L-alanine => Phosphate + H+ + ADP + UDP-N-acetylmuramoyl-L-alanyl-D-glutamate  (cytosol)
   Genes: EABAIN_08265
   KEGG R02783; MetaNetX MNXR105038

3. UDP-N-acetylmuramoyl-L-alanyl-D-glutamate:L-lysine gamma-ligase (ADP-forming), EC 6.3.2.7
   ATP + L-Lysine + UDP-N-acetylmuramoyl-L-alanyl-D-glutamate => Phosphate + H+ + ADP + UDP-N-acetylmuramoyl-L-alanyl-D-glutamyl-L-lysine  (cytosol)
   Genes: EABAIN_09840

4. UDP-N-acetylmuramoyl-L-alanyl-D-glutamyl-L-lysine:alanyl-D-alanine ligase (ADP-forming), EC 6.3.2.10
   ATP + Ala-Ala + UDP-N-acetylmuramoyl-L-alanyl-D-glutamyl-L-lysine => Phosphate + H+ + ADP + UDP-N-acetylmuramoyl-L-alanyl-D-glutamyl-L-lysyl-D-alanyl-D-alanine  (cytosol)
   Genes: EABAIN_01935

5. Phosphoenolpyruvate:UDP-N-acetyl-D-glucosamine 1-carboxyvinyl-transferase, EC 2.5.1.7
   Phosphoenolpyruvate + UDP-N-acetylglucosamine => Phosphate + UDP-N-acetylglucosamine enolpyruvate  (cytosol)
   Genes: EABAIN_01780 or EABAIN_02595
   KEGG R00660; MetaNetX MNXR105032

6. UDP-N-acetylmuramate:NADP+ oxidoreductase, EC 1.3.1.98, 1.1.1.158
   H+ + NADH + UDP-N-acetylglucosamine enolpyruvate => NAD + UDP-MurNAc  (cytosol)
   Genes: EABAIN_06195
   MetaNetX MNXR108012

7. UDP-N-acetylmuramate:L-alanine ligase (ADP-forming), EC 6.3.2.8
   ATP + L-Alanine + UDP-MurNAc => Phosphate + H+ + ADP + UDP-N-acetylmuramoyl-L-alanine  (cytosol)
   Genes: EABAIN_11320
   MetaNetX MNXR105039

8. UDP-N-acetylmuramate:NADP+ oxidoreductase, EC 1.3.1.98, 1.1.1.158
   H+ + NADPH + UDP-N-acetylglucosamine enolpyruvate => NADP + UDP-MurNAc  (cytosol)
   Genes: EABAIN_06195
   MetaNetX MNXR105041

9. D-AlanineD-Alanine ligase (ADP-forming), EC 6.3.2.4
   ATP + 2 D-Alanine => Phosphate + H+ + ADP + Ala-Ala  (cytosol)
   Genes: EABAIN_01930
   KEGG R01150; MetaNetX MNXR95678

10. UDP-N-acetylmuramoyl-L-alanyl-D-glutamyl-meso-2,6-diaminoheptanedioate:D-alanyl-D-alanine ligase(ADP-forming), EC 6.3.2.10
   ATP + Ala-Ala + UDP-N-acetylmuramoyl-L-alanyl-D-gamma-glutamyl-meso-2-6-diaminopimelate => Phosphate + H+ + ADP + UDP-N-acetylmuramoyl-L-alanyl-D-glutamyl-6-carboxy-L-lysyl-D-alanyl- D-alanine  (cytosol)
   Genes: EABAIN_01935
   KEGG R04617; MetaNetX MNXR109004